# Fluorobenzoate degradation - Pseudomonas putida GB-1
KEGG pathway ppg00364
Organism: Pseudomonas putida GB-1 (Prokaryotes > Bacteria > other Gammaproteobacteria > Pseudomonas)
Genes are placed on KEGG's reference pathway by orthology. The organism may not use every step.
Class: Metabolism > Xenobiotics biodegradation and metabolism

## Reactions
  2-Fluorobenzoate => 2-Fluorocyclohexadiene-cis,cis-1,2-diol-1-carboxylate. 2-Fluorobenzoate + NADH + H+ + Oxygen <=> 2-Fluorocyclohexadiene-cis,cis-1,2-diol-1-carboxylate + NAD+ (R08100, EC 1.14.12.10). Catalysed by benzoate/toluate 1,2-dioxygenase subunit alpha: PputGB1_2688; benzoate/toluate 1,2-dioxygenase subunit beta: PputGB1_2687; benzoate/toluate 1,2-dioxygenase reductase component: PputGB1_2686.
  2-Fluorobenzoate => 6-Fluorocyclohexadiene-cis,cis-1,2-diol-1-carboxylate. 2-Fluorobenzoate + NADH + H+ + Oxygen <=> 6-Fluorocyclohexadiene-cis,cis-1,2-diol-1-carboxylate + NAD+ (R08101, EC 1.14.12.10). Catalysed by benzoate/toluate 1,2-dioxygenase subunit alpha: PputGB1_2688; benzoate/toluate 1,2-dioxygenase subunit beta: PputGB1_2687; benzoate/toluate 1,2-dioxygenase reductase component: PputGB1_2686.
  3-Fluorocatechol => 2-Fluoro-cis,cis-muconate. 3-Fluorocatechol + Oxygen <=> 2-Fluoro-cis,cis-muconate (R08114, EC 1.13.11.1). Catalysed by catechol 1,2-dioxygenase: PputGB1_3313, PputGB1_2683, PputGB1_2206.
  4-Fluorocatechol => 3-Fluoro-cis,cis-muconate. 4-Fluorocatechol + Oxygen <=> 3-Fluoro-cis,cis-muconate (R08115, EC 1.13.11.1). Catalysed by catechol 1,2-dioxygenase: PputGB1_3313, PputGB1_2683, PputGB1_2206.
  3-Fluoro-cis,cis-muconate <=> 4-Fluoromuconolactone (R08116, EC 5.5.1.1). Catalysed by muconate cycloisomerase: PputGB1_2204.
  3-Fluorobenzoate => 3-Fluorocyclohexadiene-cis,cis-1,2-diol-1-carboxylate. 3-Fluorobenzoate + NADH + Oxygen + H+ <=> 3-Fluorocyclohexadiene-cis,cis-1,2-diol-1-carboxylate + NAD+ (R08108, EC 1.14.12.10). Catalysed by benzoate/toluate 1,2-dioxygenase subunit alpha: PputGB1_2688; benzoate/toluate 1,2-dioxygenase subunit beta: PputGB1_2687; benzoate/toluate 1,2-dioxygenase reductase component: PputGB1_2686.
  3-Fluorocyclohexadiene-cis,cis-1,2-diol-1-carboxylate => 3-Fluorocatechol. 3-Fluorocyclohexadiene-cis,cis-1,2-diol-1-carboxylate + NAD+ <=> 3-Fluorocatechol + NADH + CO2 + H+ (R08111, EC 1.3.1.25). Catalysed by dihydroxycyclohexadiene carboxylate dehydrogenase: PputGB1_2685.
  3-Fluorobenzoate => 5-Fluorocyclohexadiene-cis,cis-1,2-diol-1-carboxylate. 3-Fluorobenzoate + NADH + H+ + Oxygen <=> 5-Fluorocyclohexadiene-cis,cis-1,2-diol-1-carboxylate + NAD+ (R08109, EC 1.14.12.10). Catalysed by benzoate/toluate 1,2-dioxygenase subunit alpha: PputGB1_2688; benzoate/toluate 1,2-dioxygenase subunit beta: PputGB1_2687; benzoate/toluate 1,2-dioxygenase reductase component: PputGB1_2686.
  5-Fluorocyclohexadiene-cis,cis-1,2-diol-1-carboxylate => 4-Fluorocatechol. 5-Fluorocyclohexadiene-cis,cis-1,2-diol-1-carboxylate + NAD+ <=> 4-Fluorocatechol + NADH + CO2 + H+ (R08112, EC 1.3.1.25). Catalysed by dihydroxycyclohexadiene carboxylate dehydrogenase: PputGB1_2685.
  4-Fluorobenzoate => 4-Fluorocyclohexadiene-cis,cis-1,2-diol-1-carboxylate. 4-Fluorobenzoate + NADH + H+ + Oxygen <=> 4-Fluorocyclohexadiene-cis,cis-1,2-diol-1-carboxylate + NAD+ (R08110, EC 1.14.12.10). Catalysed by benzoate/toluate 1,2-dioxygenase subunit alpha: PputGB1_2688; benzoate/toluate 1,2-dioxygenase subunit beta: PputGB1_2687; benzoate/toluate 1,2-dioxygenase reductase component: PputGB1_2686.
  4-Fluorocyclohexadiene-cis,cis-1,2-diol-1-carboxylate => 4-Fluorocatechol. 4-Fluorocyclohexadiene-cis,cis-1,2-diol-1-carboxylate + NAD+ <=> 4-Fluorocatechol + NADH + CO2 + H+ (R08113, EC 1.3.1.25). Catalysed by dihydroxycyclohexadiene carboxylate dehydrogenase: PputGB1_2685.
